One subsystem of SRR9274929.asm1 (Gibbons-Lab/2021_microbiome_course_data), a genome-scale metabolic model of an organism or community that the file does not name: 10 reactions and 5 genes.
The model file names no subsystems; reactions are grouped by the subsystem or pathway that their identifiers have in BiGG, VMH, KEGG or MetaCyc, so a group may be only a fragment of its pathway.

- H2O + Two linked disacharide pentapeptide and tripeptide murein units (uncrosslinked, middle of chain) => D-Alanine + Two linked disacharide tetrapeptide and tripeptide murein units (uncrosslinked, middle of chain) in the periplasm. Murein D,D-carboxypeptidase (murein5p3p) (periplasm) (EC 3.4.16.4), encoded by k141_342_2.
- 2 Undecaprenyl-diphospho-N-acetylmuramoyl-(N-acetylglucosamine)-L-ala-D-glu-meso-2,6-diaminopimeloyl-D-ala-D-ala [cytosol] => 2 H+ [cytosol] + Two linked disacharide pentapeptide murein units (uncrosslinked, middle of chain) [periplasm] + 2 Undecaprenyl diphosphate [cytosol]. Murein polymerizing transglycosylase, encoded by k141_1849_48 or k141_742_12 or k141_742_7 or (k141_1849_48 and k141_742_7).
- Two linked disacharide pentapeptide murein units (uncrosslinked, middle of chain) => D-Alanine + Two disacharide linked murein units, pentapeptide crosslinked tetrapeptide (A2pm->D-ala) (middle of chain) in the periplasm. Murein crosslinking transpeptidase 1A:(A2pm->D-ala) (periplasm), encoded by k141_1195_38 or k141_1849_48 or k141_742_12 or (k141_1195_38 and k141_742_12).
- H2O + Two disacharide linked murein units, pentapeptide crosslinked tetrapeptide (A2pm->D-ala) (middle of chain) => D-Alanine + Two disacharide linked murein units, tetrapeptide corsslinked tetrapeptide (A2pm->D-ala) (middle of chain) in the periplasm. Murein D,D-carboxypeptidase (murein5px4p) (periplasm) (EC 3.4.16.4), encoded by k141_342_2.
- Two linked disacharide pentapeptide murein units (uncrosslinked, middle of chain) => D-Alanyl-D-alanine + Two disacharide linked murein units, pentapeptide corsslinked tripeptide (A2pm->A2pm) (middle of chain) in the periplasm. Murein crosslinking transpeptidase 1B:(A2pm->A2pm) (periplasm), encoded by k141_1849_48.
- H2O + Two linked disacharide pentapeptide murein units (uncrosslinked, middle of chain) => D-Alanine + Two linked disacharide pentapeptide and tetrapeptide murein units (uncrosslinked, middle of chain) in the periplasm. Murein D,D-carboxypeptidase (murein5p5p) (periplasm) (EC 3.4.16.4), encoded by k141_342_2.
- H2O + Two linked disacharide pentapeptide and tetrapeptide murein units (uncrosslinked, middle of chain) => D-Alanine + Two linked disacharide tetrapeptide murein units (uncrosslinked, middle of chain) in the periplasm. Murein D,D-carboxypeptidase (murein5p4p) (periplasm) (EC 3.4.16.4), encoded by k141_342_2.
- Two linked disacharide pentapeptide murein units (uncrosslinked, middle of chain) [periplasm] + Undecaprenyl-diphospho-N-acetylmuramoyl-(N-acetylglucosamine)-L-ala-D-glu-meso-2,6-diaminopimeloyl-D-ala-D-ala [cytosol] => H+ [cytosol] + Three linked disacharide pentapeptide murein units (uncrosslinked, middle of chain) [periplasm] + Undecaprenyl diphosphate [cytosol]. Murein polymerizing transglycosylase 2 (three linked units), encoded by k141_1849_48 or k141_742_7 or (k141_1849_48 and k141_742_7).
- Three linked disacharide pentapeptide murein units (uncrosslinked, middle of chain) => 2 D-Alanine + Three disacharide linked murein units (pentapeptide crosslinked tetrapeptide (A2pm->D-ala) tetrapeptide corsslinked tetrapeptide (A2pm->D-ala)) (middle of chain) in the periplasm. Murein crosslinking transpeptidase 1A:(A2pm->D-ala) (periplasm), encoded by k141_1195_38 or k141_1849_48 or k141_742_12 or (k141_1195_38 and k141_742_12).
- H2O + Three disacharide linked murein units (pentapeptide crosslinked tetrapeptide (A2pm->D-ala) tetrapeptide corsslinked tetrapeptide (A2pm->D-ala)) (middle of chain) => D-Alanine + Three disacharide linked murein units (tetrapeptide crosslinked tetrapeptide (A2pm->D-ala) & tetrapeptide corsslinked tetrapeptide (A2pm->D-ala)) (middle of chain) in the periplasm. Murein D,D-carboxypeptidase (murein5px4px4p) (periplasm) (EC 3.4.16.4), encoded by k141_342_2.

Genes: k141_1195_38, k141_1849_48, k141_742_12, k141_342_2, k141_742_7

Subsystem: Murein Biosynthesis